Nicotinate and nicotinamide metabolism in Ralstonia solanacearum (strain GMI1000)
Subsystem of Path2Models BMID000000141032, a genome-scale metabolic model of Ralstonia solanacearum (strain GMI1000). It holds 23 reactions and 41 genes.
The model assigns no subsystems; reactions are grouped by the KEGG pathway of their KEGG reaction, so a group may be only a fragment of its pathway. Arrows are two-way because the pipeline did not curate directions.

1. Maleate cis-trans-isomerase (MNXR3385_i), EC 5.2.1.1
   fumarate(2-) <-> maleate(2-)  (intracellular)
   Genes: RSc1822 or MetaCyc_GCVU_1856_MONOMER

2. L-aspartate:NADP+ oxidoreductase (deaminating) (MNXR60407_i), EC 1.4.1.21
   H(+) + H(+) + Iminoaspartate + NADPH <-> L-aspartate(1-) + NADP(+)  (intracellular)
   Genes: RS01727 or RSc2447 or RSp1263

3. L-aspartate:NAD+ oxidoreductase (deaminating) (MNXR55081_i), EC 1.4.1.21
   H(+) + H(+) + NADH(2-) + Iminoaspartate <-> L-aspartate(1-) + NAD(+)  (intracellular)
   Genes: RS01727 or RSc2447 or RSp1263

4. L-aspartate:oxygen oxidoreductase (MNXR55085_i), EC 1.4.3.16
   H(+) + hydrogen peroxide + Iminoaspartate <-> dioxygen + L-aspartate(1-)  (intracellular)
   Genes: RSc2447 or RSp1263 or RS01727 or MetaCyc_GCVU_4772_MONOMER or MetaCyc_GCVU_2489_MONOMER

5. Deamido-NAD+:L-glutamine amido-ligase (AMP-forming) (MNXR33034_i), EC 6.3.1.5, 6.3.5.1
   H2O + ATP + deamido-NAD(2-) + L-glutamine zwitterion <-> H(+) + diphosphate(3-) + AMP + NAD(+) + L-glutamate  (intracellular)
   Genes: RSc2347

6. ATP:nicotinamide-nucleotide adenylyltransferase (MNXR3827_i), EC 2.7.7.1, 2.7.7.18
   H(+) + ATP + beta-nicotinamide D-ribonucleotide <-> diphosphate(3-) + NAD(+)  (intracellular)
   Genes: RSc2193 or RS05360 or MetaCyc_GCVU_4339_MONOMER

7. ATP:NAD+ 2'-phosphotransferase (MNXR3759_i), EC 2.7.1.23
   H(+) + NADP(+) + ADP <-> ATP + NAD(+)  (intracellular)
   Genes: RSc2650 or RSc2730 or RSc2732 or RSc2733 or RSp0949 or RSp0950 or RSp0951 or RSp0954 or MetaCyc_GCVU_2692_MONOMER

8. NADPH:NAD+ oxidoreductase (MNXR3771_i), EC 1.6.1.1, 1.6.1.2
   NADPH + NAD(+) <-> NADH(2-) + NADP(+)  (intracellular)
   Genes: RSc2730 or RSc2732 or RSc2733 or RSp0949 or RSp0950 or RSp0951 or RSp0954 or RSc2650 or MetaCyc_GCVU_4453_MONOMER or MetaCyc_GCVU_4454_MONOMER or MetaCyc_GCVU_4455_MONOMER or MetaCyc_GCVU_4458_MONOMER or MetaCyc_GCVU_2772_MONOMER or MetaCyc_GCVU_2774_MONOMER or MetaCyc_GCVU_2775_MONOMER

9. NADP+ 2'-phosphohydrolase (MNXR3767_i), EC 3.1.3.-
   H2O + NADP(+) <-> NAD(+) + phosphate  (intracellular)

10. deamido-NAD+:ammonia ligase (AMP-forming) (MNXR3769_i), EC 6.3.1.5, 6.3.5.1
   H(+) + diphosphate(3-) + AMP + NAD(+) <-> NH4(+) + ATP + deamido-NAD(2-)  (intracellular)
   Genes: RSc2347 or MetaCyc_GCVU_2388_MONOMER

11. ATP:nicotinamide-nucleotide adenylyltransferase (MNXR3836_i), EC 2.7.7.1, 2.7.7.18
   H(+) + nicotinate beta-D-ribonucleotide + ATP <-> diphosphate(3-) + deamido-NAD(2-)  (intracellular)
   Genes: RSc2193 or RS05360 or MetaCyc_GCVU_2232_MONOMER

12. Nicotinate-nucleotide:pyrophosphate phosphoribosyltransferase (carboxylating) (MNXR55770_i), EC 2.4.2.19
   2 H(+) + 5-phosphoribosyl diphosphate + quinolinate(2-) <-> diphosphate(3-) + CO(2) + nicotinate beta-D-ribonucleotide  (intracellular)
   Genes: RSc2448 or MetaCyc_GCVU_2490_MONOMER

13. Nicotinate D-ribonucleotide phosphohydrolase (MNXR3870_i), EC 3.1.3.5
   nicotinate beta-D-ribonucleotide + H2O <-> beta-D-ribosylnicotinate + phosphate  (intracellular)
   Genes: RSc1204

14. Nicotinate D-ribonucleotide:diphosphate phosphoribosyltransferase (MNXR55749_i), EC 2.4.2.11
   H(+) + nicotinate + 5-phosphoribosyl diphosphate <-> diphosphate(3-) + nicotinate beta-D-ribonucleotide  (intracellular)
   Genes: RS05359 or RSc1031 or MetaCyc_GCVU_4340_MONOMER or MetaCyc_GCVU_1038_MONOMER

15. Nicotinamide-D-ribonucleotide amidohydrolase (MNXR3828_i), EC 3.5.1.42
   H2O + beta-nicotinamide D-ribonucleotide <-> NH4(+) + nicotinate beta-D-ribonucleotide  (intracellular)

16. Nicotinamide amidohydrolase (MNXR3835_i), EC 3.5.1.19
   H2O + nicotinamide <-> NH4(+) + nicotinate  (intracellular)
   Genes: RSc1760 or MetaCyc_GCVU_1794_MONOMER

17. NAD nucleosidase, mitochondrial (MNXR3760_i), EC 3.2.2.5, 3.2.2.6, 3.5.1.-
   H2O + NAD(+) <-> H(+) + nicotinamide + ADP-D-ribose  (intracellular)

18. N-ribosylnicotinamide ribohydrolase (MNXR56074_i), EC 3.2.2.1, 3.2.2.3
   H(+) + nicotinamide + beta-D-ribose <-> beta-nicotinamide D-riboside + H2O  (intracellular)
   Genes: RSc2548

19. Nicotinamide ribonucleotide phosphohydrolase (MNXR15016_i), EC 3.1.3.5
   H2O + beta-nicotinamide D-ribonucleotide <-> beta-nicotinamide D-riboside + phosphate  (intracellular)
   Genes: RSc1204

20. ATP:N-ribosylnicotinamide 5'-phosphotransferase (MNXR4644_i), EC 2.7.1.22
   H(+) + beta-nicotinamide D-ribonucleotide + ADP <-> beta-nicotinamide D-riboside + ATP  (intracellular)

21. Nicotinamide D-ribonucleotide phosphoribohydrolase (MNXR55768_i), EC 3.2.2.14
   H2O + beta-nicotinamide D-ribonucleotide <-> H(+) + nicotinamide + D-ribose 5-phosphate  (intracellular)

22. NAD+ phosphohydrolase (MNXR3745_i), EC 3.6.1.22, 3.6.1.9, 6.5.1.2
   H2O + NAD(+) <-> 2 H(+) + AMP + beta-nicotinamide D-ribonucleotide  (intracellular)

23. glycerone phosphate:iminosuccinate alkyltransferase (cyclizing) (MNXR55871_i), EC 2.5.1.72
   Iminoaspartate + glycerone phosphate <-> 2 H2O + quinolinate(2-) + phosphate  (intracellular)
   Genes: RSc2449 or MetaCyc_GCVU_2491_MONOMER

Genes: RSc1822, MetaCyc_GCVU_1856_MONOMER, RS01727, RSc2447, RSp1263, MetaCyc_GCVU_4772_MONOMER, MetaCyc_GCVU_2489_MONOMER, RSc2449, MetaCyc_GCVU_2491_MONOMER, RSc2448, MetaCyc_GCVU_2490_MONOMER, RSc1204, RSc2193, RS05360, MetaCyc_GCVU_2232_MONOMER, RSc2347, RS05359, RSc1031, MetaCyc_GCVU_4340_MONOMER, MetaCyc_GCVU_1038_MONOMER, RSc1760, MetaCyc_GCVU_1794_MONOMER, MetaCyc_GCVU_4339_MONOMER, RSc2548, RSc2650, RSc2730, RSc2732, RSc2733, RSp0949, RSp0950, RSp0951, RSp0954, MetaCyc_GCVU_2692_MONOMER, MetaCyc_GCVU_4453_MONOMER, MetaCyc_GCVU_4454_MONOMER, MetaCyc_GCVU_4455_MONOMER, MetaCyc_GCVU_4458_MONOMER, MetaCyc_GCVU_2772_MONOMER, MetaCyc_GCVU_2774_MONOMER, MetaCyc_GCVU_2775_MONOMER, MetaCyc_GCVU_2388_MONOMER